Cell cycle - Caulobacter - Bradyrhizobium genosp. A
KEGG pathway bgea04112
Organism: Bradyrhizobium genosp. A (Prokaryotes > Bacteria > Alphaproteobacteria > Bradyrhizobium)
Derived from the reference map by orthology, which does not show that the pathway is active here.
Only part of this genome's gene assignments is listed here.
Class: Cellular Processes > Cell growth and death

Cell cycle progression of Caulobacter crescentus is implemented by an elaborate transcriptional regulatory network. During the life cycle, Caulobacter divides asymmetrically producing two distinct cell types with specialized development programs. The sessile stalked cell immediately initiates a new round of division cycle, whereas the motile swarmer cell remains in the G1 phase for a defined interval before differentiating into the stalked cell and entering into the S phase. The division process is centered around three master regulator proteins, DnaA, GcrA, and CtrA. DnaA and GcrA together drive the synthesis of proteins needed to complete DNA replication. CtrA controls the transcription of a diverse group of genes, which are required for essential morphological, metabolic, and cell cycle events.

Interactions and regulation (reference wiring, genes placed by orthology):
* cckA activates chpT by phosphorylation.
* chpT inhibits cpdR by phosphorylation.
* clpX inhibits cpdR.

Genes:
* brxL (ACP2YP_11345): ATP-dependent Lon protease [K01338; EC 3.4.21.53]
* lon (ACP2YP_22185): ATP-dependent Lon protease [K01338; EC 3.4.21.53]
* lon (ACP2YP_28510): ATP-dependent Lon protease [K01338; EC 3.4.21.53]
* dnaA (ACP2YP_00005): chromosomal replication initiator protein [K02313]
* murG (ACP2YP_30495): UDP-N-acetylglucosamine--N-acetylmuramyl-(pentapeptide) pyrophosphoryl-undecaprenol N-acetylglucosamine transferase [K02563; EC 2.4.1.227]
* ACP2YP_11700: hypothetical protein [K02651]
* ACP2YP_11705: hypothetical protein [K02651]
* ftsZ (ACP2YP_30465): cell division protein FtsZ [K03531]
* clpX (ACP2YP_22190): ATP-dependent Clp protease ATP-binding subunit ClpX [K03544]
* ftsW (ACP2YP_30500): peptidoglycan glycosyltransferase [K03588; EC 2.4.99.28]
* ftsA (ACP2YP_30470): cell division protein FtsA [K03590]
* rseP (ACP2YP_21645): regulator of sigma E protease [K11749; EC 3.4.24.-]
* cckA (ACP2YP_26695): cell cycle histidine kinase CckA [K13587; EC 2.7.13.3]
* chpT (ACP2YP_08595): histidine phosphotransferase ChpT [K13588]
* cpdR (ACP2YP_05720): two-component system, cell cycle response regulator CpdR [K13589]
